# De Novo Triacylglycerol Biosynthesis TG(18:1(9Z)/18:1(9Z)/20:0) (SMP0075131, PW076147)

Organism: Bos taurus
Category: Metabolic

## Summary
A triglyceride (TG, triacylglycerol, TAG, or triacylglyceride) is an ester derived from glycerol and three fatty acids. Triglycerides are the main constituents of body fat in humans and other animals, as well as vegetable fat. They are also present in the blood to enable the bidirectional transference of adipose fat and blood glucose from the liver, and are a major component of human skin oils (Wikipedia). De novo biosynthesis of triglycerides is also known as the phosphatidic acid pathway, and it is mainly associated with the liver and adipose tissue. All membrane-localized enzymes are coloured dark green in the image. First, dihydroxyacetone phosphate (or glycerone phosphate) from glycolysis is used by the cytosolic enzyme glycerol-3-phosphate dehydrogenase [NAD(+)] to synthesize sn-glycerol 3-phosphate. Second, the mitochondrial outer membrane enzyme glycerol-3-phosphate acyltransferase esterifies an acyl-group to the sn-1 position of sn-glycerol 3-phosphate to form 1-acyl-sn-glycerol 3-phosphate (lysophosphatidic acid or LPA). The next three steps are localized to the endoplasmic reticulum membrane. The enzyme 1-acyl-sn-glycerol-3-phosphate acyltransferase converts LPA into phosphatidic acid (1,2-diacyl-sn-glycerol 3-phosphate) by esterifying an acyl-group to the sn-2 position of the glycerol backbone. Next, magnesium-dependent phosphatidate phosphatase catalyzes the conversion of phosphatidic acid into diacylglycerol. Last, the enzyme diacylglycerol O-acyltransferase synthesizes triacylglycerol from diacylglycerol and a fatty acyl-CoA.

## Reactions and transport
1. NADH + Dihydroxyacetone phosphate + Hydrogen Ion => NAD + Glycerol 3-phosphate; enzyme: Glycerol-3-phosphate dehydrogenase [NAD(+)], cytoplasmic (GPD1)
2. Oleoyl-CoA + Glycerol 3-phosphate => Coenzyme A + LPA(18:1(9Z)/0:0); enzyme: Dihydroxyacetone phosphate acyltransferase (GNPAT)
3. Transport: LPA(18:1(9Z)/0:0) [Mitochondrial Outer Membrane] => LPA(18:1(9Z)/0:0) [Endoplasmic Reticulum Membrane]
4. LPA(18:1(9Z)/0:0) + Oleoyl-CoA => Coenzyme A + PA(18:1(9Z)/18:1(9Z)); enzyme: 1-acyl-sn-glycerol-3-phosphate acyltransferase alpha (AGPAT1)
5. Water + PA(18:1(9Z)/18:1(9Z)) => DG(18:1(9Z)/18:1(9Z)/0:0) + Phosphate; enzyme: Lipin 1 (LPIN1)
6. Eicosanoyl-CoA + DG(18:1(9Z)/18:1(9Z)/0:0) => Coenzyme A + TG(18:1(9Z)/18:1(9Z)/20:0)[iso3]; enzyme: Diacylglycerol O-acyltransferase 1 (DGAT1)

## Linked pathways
Glycolysis via Dihydroxyacetone phosphate

## Proteins
Glycerol-3-phosphate dehydrogenase [NAD(+)], cytoplasmic (GPD1, Q5EA88); Dihydroxyacetone phosphate acyltransferase (GNPAT, A4IF87); Lipin 1 (LPIN1, E1BPE8); Diacylglycerol O-acyltransferase 1 (DGAT1, Q8MK44); 1-acyl-sn-glycerol-3-phosphate acyltransferase alpha (AGPAT1, Q95JH2)

## Metabolites
Coenzyme A; DG(18:1(9Z)/18:1(9Z)/0:0); Dihydroxyacetone phosphate; Eicosanoyl-CoA; Glycerol 3-phosphate; Hydrogen Ion; LPA(18:1(9Z)/0:0); NAD; NADH; Oleoyl-CoA; PA(18:1(9Z)/18:1(9Z)); Phosphate; TG(18:1(9Z)/18:1(9Z)/20:0)[iso3]; Water